Reactions with no subsystem in Escherichia coli str. K-12 substr. MG1655
Subsystem of m9-EX_glc__D_e10.0-EX_gly_e3.33Context_Model (extrevaro/e-merlin), a genome-scale metabolic model of Escherichia coli str. K-12 substr. MG1655. It holds 1 reaction and 4 genes.

1. Glutaredoxin reductase (GRXR), EC 1.8.4.2
   Glutaredoxin (oxidized) + 2 Reduced glutathione -> Glutaredoxin (reduced) + Oxidized glutathione  (cytosol)
   Genes: grxA [b0849] or grxB [b1064] or grxD [b1654] or grxC [b3610]